Path2Models BMID000000140587: Cyanoamino acid metabolism
Organism: Staphylococcus haemolyticus (strain JCSC1435)
5 reactions and 6 genes.
The model assigns no subsystems; reactions are grouped by the KEGG pathway of their KEGG reaction, so a group may be only a fragment of its pathway. Arrows are two-way because the pipeline did not curate directions.

reaction | equation | compartment | EC | gene rule | PMID
5,10-Methylenetetrahydrofolate:glycine hydroxymethyltransferase | (6R)-5,10-methylenetetrahydrofolate + H2O + glycine <-> L-serine + (6S)-5,6,7,8-tetrahydrofolate | intracellular | 2.1.2.1 | SH0922 or SH1379 or MetaCyc_GJX7_933_MONOMER | -
(5-Glutamyl)-peptide:amino-acid 5-glutamyltransferase | H2O + gamma-Glutamyl-beta-cyanoalanine <-> H(+) + 3-cyano-L-alaninate + L-glutamate | intracellular | 2.3.2.2 | SH0535 | -
gamma-Glutamyl-beta-aminopropiononitrile amidohydrolase | H2O + gamma-glutamyl-beta-aminopropiononitrile <-> β-aminopropionitrile + L-glutamate | intracellular | 2.3.2.2 | SH0535 | -
L-Asparagine amidohydrolase | NH4(+) + L-aspartate(1-) <-> L-asparagine zwitterion + H2O | intracellular | 3.5.1.1, 3.5.1.38, 3.5.5.4 | SH1433 or MetaCyc_GJX7_1487_MONOMER | -
L-aspartate:ammonia ligase (AMP-forming) | H(+) + diphosphate(3-) + AMP + L-asparagine zwitterion <-> NH4(+) + ATP + L-aspartate(1-) | intracellular | 6.3.1.1, 6.3.5.4 | SH1433 | -